One subsystem of bin_003 (David-Lee86/min-com-choc), a genome-scale metabolic model of an organism or community that the file does not name: 12 reactions and 19 genes.

- a nascent peptidoglycan with (L-alanyl-γ-D-glutamyl-meso-2,6-diaminopimeloyl-D-alanyl-D-alanine) pentapeptide + H2O => a nascent peptidoglycan with (L-alanyl-γ-D-glutamyl-meso-2,6-diaminopimeloyl-D-alanine) tetrapeptide + D-alanine in the cytosol. RXN-16649, encoded by (bin_003_contig10_190985_192889_+) or (bin_003_contig1_196178_197218_-) or (bin_003_contig3_479600_480421_-) or (bin_003_contig13_265843_266541_+) or (bin_003_contig12_438545_439750_-) or (bin_003_contig13_264665_265846_+) or (bin_003_contig4_137988_138368_+) or (bin_003_contig10_195250_196461_+) or (bin_003_contig3_480445_480768_-) or (bin_003_contig6_191214_192974_+) or (bin_003_contig4_63481_65247_+) or (bin_003_contig5_124326_125861_+) or (bin_003_contig11_161929_164478_-) or (bin_003_contig4_138365_140515_+).
- a nascent peptidoglycan with (L-alanyl-γ-D-glutamyl-meso-2,6-diaminopimeloyl-D-alanine) tetrapeptide + H2O => a nascent peptidoglycan with (L-alanyl-γ-D-glutamyl-meso-2,6-diaminopimelate) tripeptide + D-alanine in the cytosol. RXN-16664, encoded by (bin_003_contig9_126662_127237_+) or (bin_003_contig12_56412_56873_-) or (bin_003_contig12_178877_179869_+).
- a nascent peptidoglycan with (L-alanyl-γ-D-glutamyl-meso-2,6-diaminopimelate) tripeptide => a mature peptidoglycan with (L-alanyl-γ-D-glutamyl-meso-2,6-diaminopimelate) tripeptide + di-trans,octa-cis-undecaprenyl diphosphate + H+ in the cytosol. RXN-16688, no gene assigned.
- a nascent peptidoglycan with (L-alanyl-γ-D-glutamyl-meso-2,6-diaminopimeloyl-D-alanine) tetrapeptide + a peptidoglycan internal segment with (L-alanyl-γ-D-glutamyl-meso-2,6-diaminopimeloyl-D-alanine) tetrapeptide => a nascent peptidoglycan with L,D cross links (meso-diaminopimelate containing) + D-alanine in the cytosol. RXN-16660, no gene assigned.
- a nascent peptidoglycan with L,D cross links (meso-diaminopimelate containing) => a mature peptidoglycan with L,D cross-links (meso-diaminopimelate containing) + di-trans,octa-cis-undecaprenyl diphosphate + H+ in the cytosol. RXN-16690, no gene assigned.
- a nascent peptidoglycan with (L-alanyl-γ-D-glutamyl-meso-2,6-diaminopimeloyl-D-alanine) tetrapeptide + glycine => a nascent peptidoglycan with (L-alanyl-γ-D-glutamyl-meso-2,6-diaminopimeloyl-glycine) tetrapeptide + D-alanine in the cytosol. RXN-16665, no gene assigned.
- a nascent peptidoglycan with (L-alanyl-γ-D-glutamyl-meso-2,6-diaminopimeloyl-glycine) tetrapeptide => a mature peptidoglycan with (L-alanyl-γ-D-glutamyl-meso-2,6-diaminopimeloyl-glycine) tetrapeptide + H+ + di-trans,octa-cis-undecaprenyl diphosphate in the cytosol. RXN-16691, no gene assigned.
- a nascent peptidoglycan with (L-alanyl-γ-D-glutamyl-meso-2,6-diaminopimeloyl-D-alanine) tetrapeptide => a mature peptidoglycan (with L-alanyl-γ-D-glutamyl-meso-2,6-diaminopimeloyl-D-alanine tetrapeptide) + di-trans,octa-cis-undecaprenyl diphosphate + H+ in the cytosol. RXN-16687, no gene assigned.
- a peptidoglycan internal segment with (L-alanyl-γ-D-glutamyl-meso-2,6-diaminopimeloyl-D-alanine) tetrapeptide + a nascent peptidoglycan with (L-alanyl-γ-D-glutamyl-meso-2,6-diaminopimeloyl-D-alanyl-D-alanine) pentapeptide => a nascent peptidoglycan with D,D cross-links (meso-diaminopimelate containing) + D-alanine in the cytosol. peptidoglycan transpeptidase (Gram-negative bacteria), encoded by (bin_003_contig10_190985_192889_+) or (bin_003_contig1_196178_197218_-) or (bin_003_contig3_479600_480421_-) or (bin_003_contig13_265843_266541_+) or (bin_003_contig12_438545_439750_-) or (bin_003_contig13_264665_265846_+) or (bin_003_contig4_137988_138368_+) or (bin_003_contig10_195250_196461_+) or (bin_003_contig3_480445_480768_-) or (bin_003_contig6_191214_192974_+) or (bin_003_contig4_63481_65247_+) or (bin_003_contig5_124326_125861_+) or (bin_003_contig11_161929_164478_-) or (bin_003_contig4_138365_140515_+).
- a nascent peptidoglycan with D,D cross-links (meso-diaminopimelate containing) => a mature peptidoglycan with D,D cross-links (meso-diaminopimelate containing) + di-trans,octa-cis-undecaprenyl diphosphate + H+ in the cytosol. RXN-16689, no gene assigned.
- a nascent peptidoglycan with (L-alanyl-γ-D-glutamyl-meso-2,6-diaminopimeloyl-D-alanyl-D-alanine) pentapeptide + β-D-GlcNAc-(1→4)-Mur2Ac(oyl-L-Ala-γ-D-Glu-DAP-D-Ala-D-Ala)-PP-Und => a nascent peptidoglycan with (L-alanyl-γ-D-glutamyl-meso-2,6-diaminopimeloyl-D-alanyl-D-alanine) pentapeptide + di-trans,octa-cis-undecaprenyl diphosphate in the cytosol. RXN-16650, encoded by (bin_003_contig1_111269_113560_+) or (bin_003_contig5_162617_163339_-) or (bin_003_contig4_137988_138368_+) or (bin_003_contig4_63481_65247_+) or (bin_003_contig11_161929_164478_-) or (bin_003_contig4_138365_140515_+).
- a nascent peptidoglycan with (L-alanyl-γ-D-glutamyl-meso-2,6-diaminopimeloyl-D-alanyl-D-alanine) pentapeptide => a mature peptidoglycan with (L-alanyl-γ-D-glutamyl-meso-2,6-diaminopimeloyl-D-alanyl-D-alanine) pentapeptide + di-trans,octa-cis-undecaprenyl diphosphate + H+ in the cytosol. RXN-16685, no gene assigned.

Genes: bin_003_contig10_190985_192889_+, bin_003_contig1_196178_197218_-, bin_003_contig3_479600_480421_-, bin_003_contig13_265843_266541_+, bin_003_contig12_438545_439750_-, bin_003_contig13_264665_265846_+, bin_003_contig4_137988_138368_+, bin_003_contig10_195250_196461_+, bin_003_contig3_480445_480768_-, bin_003_contig6_191214_192974_+, bin_003_contig4_63481_65247_+, bin_003_contig5_124326_125861_+, bin_003_contig11_161929_164478_-, bin_003_contig4_138365_140515_+, bin_003_contig9_126662_127237_+, bin_003_contig12_56412_56873_-, bin_003_contig12_178877_179869_+, bin_003_contig1_111269_113560_+, bin_003_contig5_162617_163339_-

Subsystem: peptidoglycan maturation (meso-diaminopimelate containing)